One subsystem of Ostreococcus_'lucimarinus'_SEED_model (dengxiao01/model_contorl), a genome-scale metabolic model of Ostreococcus sp. 'lucimarinus': 3 reactions and 5 genes.
The model file names no subsystems; reactions are grouped by the subsystem or pathway that their identifiers have in BiGG, VMH, KEGG or MetaCyc, so a group may be only a fragment of its pathway.

1. alpha ketoglutarate dehydrogenase m0, EC 1.2.4.2
   CO2 + Oxo-glutarate-dehydro-suc-DH-lipoyl → 2-Oxoglutarate + 2 H+ + Oxo-glutarate-dehydrogenase-lipoyl  (mitochondria_0)
   Genes: 19841 or 49109

2. RXN-7716, EC 1.8.1.4
   NAD + Oxo-glutarate-dehydrogenase-DH-lipoyl ⇌ NADH + H+ + Oxo-glutarate-dehydrogenase-lipoyl  (mitochondria_0)
   Genes: 26614

3. dihydrolipoyllysine residue succinyltransferase m0, EC 2.3.1.61
   CoA + Oxo-glutarate-dehydro-suc-DH-lipoyl → H+ + Succinyl-CoA + Oxo-glutarate-dehydrogenase-DH-lipoyl  (mitochondria_0)
   Genes: 14203 or 119464

Genes: 19841, 49109, 26614, 14203, 119464

Subsystem: 2-oxoglutarate decarboxylation to succinyl-CoA